# Cardiolipin Biosynthesis CL(a-15:0/i-15:0/i-24:0/a-25:0) (PW412293)

Organism: Homo sapiens
Category: Metabolic

## Summary
Cardiolipin (CL) is an important component of the inner mitochondrial membrane where it constitutes about 20% of the total lipid composition. It is essential for the optimal function of numerous enzymes that are involved in mitochondrial energy metabolism (Wikipedia). Cardiolipin biosynthesis occurs mainly in the mitochondria, but there also exists an alternative synthesis route for CDP-diacylglycerol that takes place in the endoplasmic reticulum. This second route may supplement this pathway. All membrane-localized enzymes are coloured dark green in the image. First, dihydroxyacetone phosphate (or glycerone phosphate) from glycolysis is used by the cytosolic enzyme glycerol-3-phosphate dehydrogenase [NAD(+)] to synthesize sn-glycerol 3-phosphate. Second, the mitochondrial outer membrane enzyme glycerol-3-phosphate acyltransferase esterifies an acyl-group to the sn-1 position of sn-glycerol 3-phosphate to form 1-acyl-sn-glycerol 3-phosphate (lysophosphatidic acid or LPA). Third, the enzyme 1-acyl-sn-glycerol-3-phosphate acyltransferase converts LPA into phosphatidic acid (PA or 1,2-diacyl-sn-glycerol 3-phosphate) by esterifying an acyl-group to the sn-2 position of the glycerol backbone. PA is then transferred to the inner mitochondrial membrane to continue cardiolipin synthesis. Fourth, magnesium-dependent phosphatidate cytidylyltransferase catalyzes the conversion of PA into CDP-diacylglycerol. Fifth, CDP-diacylglycerol--glycerol-3-phosphate 3-phosphatidyltransferase synthesizes phosphatidylglycerophosphate (PGP). Sixth, phosphatidylglycerophosphatase and protein-tyrosine phosphatase dephosphorylates PGP to form phosphatidylglycerol (PG). Last, cardiolipin synthase catalyzes the synthesis of cardiolipin by transferring a phosphatidyl group from a second CDP-diacylglycerol to PG. It requires a divalent metal cation cofactor.

## Proteins
Glycerol-3-phosphate dehydrogenase [NAD(+)], cytoplasmic (GPD1, P21695); 1-Acyl-sn-glycerol-3-phosphate acyltransferase epsilon (AGPAT5, Q9NUQ2); Phosphatidate cytidylyltransferase 2 (CDS2, O95674); CDP-diacylglycerol--glycerol-3-phosphate 3-phosphatidyltransferase, mitochondrial (PGS1, Q32NB8); Phosphatidylglycerophosphatase and protein-tyrosine phosphatase 1 (PTPMT1, Q8WUK0); Cardiolipin synthase (CRLS1, Q9UJA2); Glycerol-3-phosphate acyltransferase

## Genes in the diagram
GPAM

## Metabolites
Anteisopentadecanoyl-CoA; CDP-DG(a-15:0/i-15:0); CDP-DG(i-24:0/a-25:0); Coenzyme A; Cytidine monophosphate; Cytidine triphosphate; Dihydroxyacetone phosphate; Glycerol 3-phosphate; Hydrogen Ion; Isopentadecanoyl-CoA; NAD; NADH; PG(16:0/16:0); Phosphate; Pyrophosphate; Water

## Reactions among these elements
1. Dihydroxyacetone phosphate + NADH => Glycerol 3-phosphate + NAD; catalysed by Glycerol-3-phosphate dehydrogenase [NAD(+)], cytoplasmic (GPD1)

## References
PMID 16678169, PMID 21173190, PMID 22409430, PMID 16460752